One subsystem of Path2Models BMID000000140808, a genome-scale metabolic model of Rhodothermus marinus SG0.5JP17-172: 4 reactions and 9 genes.
The model assigns no subsystems; reactions are grouped by the KEGG pathway of their KEGG reaction, so a group may be only a fragment of its pathway. Arrows are two-way because the pipeline did not curate directions.

reaction | equation | compartment | EC | gene rule | PMID
dTDP-6-deoxy-L-talose:NADP+ 4-oxidoreductase | H(+) + dTDP-4-dehydro-6-deoxy-L-mannose(2-) + NADPH <=> NADP(+) + dTDP-6-deoxy-beta-L-mannose | intracellular | 1.1.1.133, 1.1.1.134 | Rhom172_0897 or MetaCyc_GJAN_920_MONOMER | -
dTDP-4-dehydro-6-deoxy-D-glucose 3,5-epimerase | dTDP-4-dehydro-6-deoxy-L-mannose(2-) <=> dTDP-4-dehydro-6-deoxy-alpha-D-glucose | intracellular | 5.1.3.13 | Rhom172_1408 | -
dTDPglucose 4,6-hydro-lyase | H2O + dTDP-4-dehydro-6-deoxy-alpha-D-glucose <=> dTDP-alpha-D-glucose | intracellular | 4.2.1.46 | Rhom172_1406 or Rhom172_1813 or MetaCyc_GJAN_1440_MONOMER | -
dTTP:alpha-D-glucose-1-phosphate thymidylyltransferase | H(+) + diphosphate(3-) + dTDP-alpha-D-glucose <=> H(+) + dTTP(3-) + alpha-D-glucose 1-phosphate(2-) | intracellular | 2.7.7.24, 2.7.7.33 | Rhom172_1407 or Rhom172_2153 or MetaCyc_GJAN_1441_MONOMER | -

Subsystem: Polyketide sugar unit biosynthesis